Murein Biosynthesis in an organism or community that the file does not name
Subsystem of SRR9220164.asm1 (Gibbons-Lab/2021_microbiome_course_data), a genome-scale metabolic model of an organism or community that the file does not name. It holds 16 reactions and 20 genes.
The model file names no subsystems; reactions are grouped by the subsystem or pathway that their identifiers have in BiGG, VMH, KEGG or MetaCyc, so a group may be only a fragment of its pathway.

- N-Acetyl-D-mannosamine + H2O + Phosphoenolpyruvate <=> N-Acetylneuraminate + Phosphate in the cytosol. N-Acetylneuraminate pyruvate-lyase (EC 2.5.1.56), encoded by k141_37_23.
- 2 Undecaprenyl-diphospho-N-acetylmuramoyl-(N-acetylglucosamine)-L-ala-D-glu-meso-2,6-diaminopimeloyl-D-ala-D-ala [cytosol] => 2 H+ [cytosol] + Two linked disacharide pentapeptide murein units (uncrosslinked, middle of chain) [periplasm] + 2 Undecaprenyl diphosphate [cytosol]. Murein polymerizing transglycosylase, encoded by k141_111_53 or k141_158_66 or k141_26_16 or k141_298_28 or (k141_111_53 and k141_237_76) or (k141_158_66 and k141_237_76) or (k141_237_76 and k141_26_16) or (k141_111_53 and k141_237_76 and k141_298_23) or (k141_158_66 and k141_237_76 and k141_298_23) or (k141_237_76 and k141_26_16 and k141_298_23) or (k141_237_76 and k141_298_23 and k141_72_15).
- Two linked disacharide pentapeptide murein units (uncrosslinked, middle of chain) => D-Alanine + Two disacharide linked murein units, pentapeptide crosslinked tetrapeptide (A2pm->D-ala) (middle of chain) in the periplasm. Murein crosslinking transpeptidase 1A:(A2pm->D-ala) (periplasm), encoded by k141_111_53 or k141_267_6 or k141_26_16 or k141_298_28 or (k141_111_53 and k141_267_6 and k141_298_28) or (k141_267_6 and k141_26_16 and k141_298_28).
- H2O + Two disacharide linked murein units, pentapeptide crosslinked tetrapeptide (A2pm->D-ala) (middle of chain) => D-Alanine + Two disacharide linked murein units, tetrapeptide corsslinked tetrapeptide (A2pm->D-ala) (middle of chain) in the periplasm. Murein D,D-carboxypeptidase (murein5px4p) (periplasm) (EC 3.4.16.4), encoded by k141_201_80 or k141_236_27 or k141_267_3 or k141_280_27 or k141_72_41 or k141_94_95.
- H2O + Two disacharide linked murein units, pentapeptide crosslinked tetrapeptide (A2pm->D-ala) (middle of chain) => D-Alanyl-D-alanine + Two disacharide linked murein units, tripeptide crosslinked tetrapeptide (A2pm->D-ala) (middle of chain) in the periplasm. Murein L,D-carboxypeptidase (murein5px4p) (periplasm) (EC 3.4.17.13), encoded by k141_15_5 or k141_17_17 or k141_237_31 or k141_249_18 or k141_94_70.
- Two linked disacharide pentapeptide murein units (uncrosslinked, middle of chain) => D-Alanyl-D-alanine + Two disacharide linked murein units, pentapeptide corsslinked tripeptide (A2pm->A2pm) (middle of chain) in the periplasm. Murein crosslinking transpeptidase 1B:(A2pm->A2pm) (periplasm), encoded by k141_111_53 or k141_17_17 or k141_249_18 or k141_267_6 or k141_26_16.
- H2O + Two disacharide linked murein units, pentapeptide corsslinked tripeptide (A2pm->A2pm) (middle of chain) => D-Alanyl-D-alanine + Two disacharide linked murein units, tripeptide crosslinked tripeptide (A2pm->A2pm) (middle of chain) in the periplasm. Murein L,D-carboxypeptidase (murein5px3p) (periplasm) (EC 3.4.17.13), encoded by k141_15_5 or k141_17_17 or k141_237_31 or k141_249_18 or k141_94_70.
- H2O + Two linked disacharide pentapeptide murein units (uncrosslinked, middle of chain) => D-Alanine + Two linked disacharide pentapeptide and tetrapeptide murein units (uncrosslinked, middle of chain) in the periplasm. Murein D,D-carboxypeptidase (murein5p5p) (periplasm) (EC 3.4.16.4), encoded by k141_201_80 or k141_236_27 or k141_267_3 or k141_280_27 or k141_72_41 or k141_94_95.
- H2O + Two linked disacharide pentapeptide and tetrapeptide murein units (uncrosslinked, middle of chain) => D-Alanine + Two linked disacharide tetrapeptide murein units (uncrosslinked, middle of chain) in the periplasm. Murein D,D-carboxypeptidase (murein5p4p) (periplasm) (EC 3.4.16.4), encoded by k141_201_80 or k141_236_27 or k141_267_3 or k141_280_27 or k141_72_41 or k141_94_95.
- H2O + Two linked disacharide tetrapeptide murein units (uncrosslinked, middle of chain) => D-Alanine + Two linked disacharide tetrapeptide and tripeptide murein units (uncrosslinked, middle of chain) in the periplasm. Murein L,D-carboxypeptidase (murein4p4p) (periplasm) (EC 3.4.17.13), encoded by k141_15_5 or k141_17_17 or k141_237_31 or k141_249_18 or k141_94_70.
- H2O + Two linked disacharide tetrapeptide and tripeptide murein units (uncrosslinked, middle of chain) => D-Alanine + Two linked disacharide tripeptide murein units (uncrosslinked, middle of chain) in the periplasm. Murein L,D-carboxypeptidase (murein4p3p) (periplasm) (EC 3.4.17.13), encoded by k141_15_5 or k141_17_17 or k141_237_31 or k141_249_18 or k141_94_70.
- H2O + Two linked disacharide pentapeptide murein units (uncrosslinked, middle of chain) => D-Alanyl-D-alanine + Two linked disacharide pentapeptide and tripeptide murein units (uncrosslinked, middle of chain) in the periplasm. Murein L,D-carboxypeptidase (murein5p5p) (periplasm) (EC 3.4.17.13), encoded by k141_15_5 or k141_17_17 or k141_237_31 or k141_249_18 or k141_94_70.
- H2O + Two linked disacharide pentapeptide and tripeptide murein units (uncrosslinked, middle of chain) => D-Alanine + Two linked disacharide tetrapeptide and tripeptide murein units (uncrosslinked, middle of chain) in the periplasm. Murein D,D-carboxypeptidase (murein5p3p) (periplasm) (EC 3.4.16.4), encoded by k141_201_80 or k141_236_27 or k141_267_3 or k141_280_27 or k141_72_41 or k141_94_95.
- Two linked disacharide pentapeptide murein units (uncrosslinked, middle of chain) [periplasm] + Undecaprenyl-diphospho-N-acetylmuramoyl-(N-acetylglucosamine)-L-ala-D-glu-meso-2,6-diaminopimeloyl-D-ala-D-ala [cytosol] => H+ [cytosol] + Three linked disacharide pentapeptide murein units (uncrosslinked, middle of chain) [periplasm] + Undecaprenyl diphosphate [cytosol]. Murein polymerizing transglycosylase 2 (three linked units), encoded by k141_111_53 or k141_158_66 or k141_26_16 or (k141_111_53 and k141_237_76) or (k141_158_66 and k141_237_76) or (k141_237_76 and k141_26_16) or (k141_111_53 and k141_237_76 and k141_298_23) or (k141_158_66 and k141_237_76 and k141_298_23) or (k141_237_76 and k141_26_16 and k141_298_23) or (k141_237_76 and k141_298_23 and k141_72_15).
- Three linked disacharide pentapeptide murein units (uncrosslinked, middle of chain) => 2 D-Alanine + Three disacharide linked murein units (pentapeptide crosslinked tetrapeptide (A2pm->D-ala) tetrapeptide corsslinked tetrapeptide (A2pm->D-ala)) (middle of chain) in the periplasm. Murein crosslinking transpeptidase 1A:(A2pm->D-ala) (periplasm), encoded by k141_111_53 or k141_267_6 or k141_26_16 or k141_298_28 or (k141_111_53 and k141_267_6 and k141_298_28) or (k141_267_6 and k141_26_16 and k141_298_28).
- H2O + Three disacharide linked murein units (pentapeptide crosslinked tetrapeptide (A2pm->D-ala) tetrapeptide corsslinked tetrapeptide (A2pm->D-ala)) (middle of chain) => D-Alanine + Three disacharide linked murein units (tetrapeptide crosslinked tetrapeptide (A2pm->D-ala) & tetrapeptide corsslinked tetrapeptide (A2pm->D-ala)) (middle of chain) in the periplasm. Murein D,D-carboxypeptidase (murein5px4px4p) (periplasm) (EC 3.4.16.4), encoded by k141_201_80 or k141_236_27 or k141_267_3 or k141_280_27 or k141_72_41 or k141_94_95.